S1SBMLmodel (Benjamin-Reyes-S/MitoCore-curation-workflow): Glycine cleavage system (GCS)
Organism: Homo sapiens
8 reactions and 4 genes.

reaction | equation | compartment | EC | gene rule | PMID
GCCam Glycine + Lipoylprotein --> S-Aminomethyldihydrolipoylprotein + CO2 | H [mitochondrion] + Glycine [mitochondrion] + Lipoylprotein [mitochondrion] + 0.948906 prot_pool pseudometabolite for unmeasured proteins [autoPACMEN] -> CO2 [mitochondrion] + S-Aminomethyldihydrolipoylprotein [mitochondrion] + arm reaction metabolite for splitting of GCCam forward [sMOMENT] | several | 1.4.4.2 | GLDC | -
GCCam Glycine + Lipoylprotein --> S-Aminomethyldihydrolipoylprotein + CO2 | CO2 [mitochondrion] + S-Aminomethyldihydrolipoylprotein [mitochondrion] + 0.948906 prot_pool pseudometabolite for unmeasured proteins [autoPACMEN] -> H [mitochondrion] + Glycine [mitochondrion] + Lipoylprotein [mitochondrion] + arm reaction metabolite for splitting of GCCam [sMOMENT] | several | 1.4.4.2 | GLDC | -
GCCam Glycine + Lipoylprotein --> S-Aminomethyldihydrolipoylprotein + CO2 | H [mitochondrion] + Glycine [mitochondrion] + Lipoylprotein [mitochondrion] + 0.00841751 Pseudo-metabolite of protein ENSG00000140905 [sMOMENT] + 0.00841751 Pseudo-metabolite of protein ENSG00000145020 [sMOMENT] + 0.52888 prot_pool pseudometabolite for unmeasured proteins [autoPACMEN] -> CO2 [mitochondrion] + S-Aminomethyldihydrolipoylprotein [mitochondrion] + arm reaction metabolite for splitting of GCCam forward [sMOMENT] | several | 1.4.4.2 | GCSH and AMT | -
GCCam Glycine + Lipoylprotein --> S-Aminomethyldihydrolipoylprotein + CO2 | CO2 [mitochondrion] + S-Aminomethyldihydrolipoylprotein [mitochondrion] + 0.00841751 Pseudo-metabolite of protein ENSG00000140905 [sMOMENT] + 0.00841751 Pseudo-metabolite of protein ENSG00000145020 [sMOMENT] + 0.52888 prot_pool pseudometabolite for unmeasured proteins [autoPACMEN] -> H [mitochondrion] + Glycine [mitochondrion] + Lipoylprotein [mitochondrion] + arm reaction metabolite for splitting of GCCam [sMOMENT] | several | 1.4.4.2 | GCSH and AMT | -
GCCcm Dihydrolipoylprotein + NAD+ --> Lipoylprotein + NADH + H+ | H [mitochondrion] + NADH [mitochondrion] + Lipoylprotein [mitochondrion] + 5.35217e-07 Pseudo-metabolite of protein ENSG00000091140 [sMOMENT] + 2.89965e-05 prot_pool pseudometabolite for unmeasured proteins [autoPACMEN] -> NAD [mitochondrion] + Dihydrolipoylprotein [mitochondrion] | several | 1.8.1.4 | DLD | -
GCCbim S-Aminomethyldihydrolipoylprotein + Tetrahydrofolate --> Dihydrolipoylprotein + 5,10-Methylenetetrahydrofolate + Ammonia | Ammonia [mitochondrion] + 5,10-Methylenetetrahydrofolate [mitochondrion] + Dihydrolipoylprotein [mitochondrion] + 1.69377e-05 Pseudo-metabolite of protein ENSG00000145020 [sMOMENT] + 0.000744343 prot_pool pseudometabolite for unmeasured proteins [autoPACMEN] -> Tetrahydrofolate [mitochondrion] + S-Aminomethyldihydrolipoylprotein [mitochondrion] | several | 2.1.2.10 | AMT | -
GCCbim S-Aminomethyldihydrolipoylprotein + Tetrahydrofolate --> Dihydrolipoylprotein + 5,10-Methylenetetrahydrofolate + Ammonia | Tetrahydrofolate [mitochondrion] + S-Aminomethyldihydrolipoylprotein [mitochondrion] + 1.69377e-05 Pseudo-metabolite of protein ENSG00000145020 [sMOMENT] + 0.000744343 prot_pool pseudometabolite for unmeasured proteins [autoPACMEN] -> Ammonia [mitochondrion] + 5,10-Methylenetetrahydrofolate [mitochondrion] + Dihydrolipoylprotein [mitochondrion] | several | 2.1.2.10 | AMT | -
GCCcm Dihydrolipoylprotein + NAD+ --> Lipoylprotein + NADH + H+ | NAD [mitochondrion] + Dihydrolipoylprotein [mitochondrion] + 5.35217e-07 Pseudo-metabolite of protein ENSG00000091140 [sMOMENT] + 2.89965e-05 prot_pool pseudometabolite for unmeasured proteins [autoPACMEN] -> H [mitochondrion] + NADH [mitochondrion] + Lipoylprotein [mitochondrion] | several | 1.8.1.4 | DLD | -